Central Metabolism in an organism or community that the file does not name
Subsystem of ZS_bin_23_pep (JianfengLiu1/Biohydrogen_GEMs_iMeta), a genome-scale metabolic model of an organism or community that the file does not name. It holds 5 reactions and 3 genes.
The model file names no subsystems; reactions are grouped by the subsystem or pathway that their identifiers have in BiGG, VMH, KEGG or MetaCyc, so a group may be only a fragment of its pathway.

1. 1,3-propanediol dehydrogenase (13PPDH), EC 1.1.1.202
   3-Hydroxypropanal + H+ + NADH <=> 1,3-Propanediol + NAD+  (cytosol)
   Genes: ZS_bin_23_GM001090

2. Isobutyryl-CoA mutase (IBTMr), EC 5.4.99.13
   Butanoyl-CoA <=> Isobutyryl-CoA  (cytosol)

3. Inositol 2-dehydrogenase (INS2D), EC 1.1.1.18
   Myo-Inositol + NAD+ => 2-Inosose + H+ + NADH  (cytosol)
   Genes: ZS_bin_23_GM000373

4. Pyruvate,phosphate dikinase. (PPDK), EC 2.7.9.1
   ATP + Phosphate + Pyruvate => AMP + H+ + Phosphoenolpyruvate + Diphosphate  (cytosol)
   Genes: ZS_bin_23_GM000753

5. 2-ketoglutarate ferredoxin oxidoreductase (OOR2r)
   2-Oxoglutarate + CoA + Ferredoxin (oxidized form 4:2) <=> CO2 + Ferredoxin (reduced form 4:2) + H+ + Succinyl-CoA  (cytosol)

Genes: ZS_bin_23_GM001090, ZS_bin_23_GM000373, ZS_bin_23_GM000753